A KEGG organism pathway
Organism: Corynebacterium pseudotuberculosis 42/02-A (Prokaryotes > Bacteria > Actinomycetota > Corynebacterium) (part 1 of 2)
Derived from the reference map by orthology, which does not show that the pathway is active here.

[Reaction sequence 1]
1) 5-Phospho-alpha-D-ribose 1-diphosphate <=> 1-(5-Phospho-D-ribosyl)-ATP. 1-(5-Phospho-D-ribosyl)-ATP + Diphosphate <=> ATP + 5-Phospho-alpha-D-ribose 1-diphosphate (R01071, EC 2.4.2.17). Catalysed by ATP phosphoribosyltransferase: hisG (Cp4202_1036).
2) 1-(5-Phospho-D-ribosyl)-ATP <=> Phosphoribosyl-AMP. 1-(5-Phospho-D-ribosyl)-ATP + H2O <=> Phosphoribosyl-AMP + Diphosphate (R04035, EC 3.6.1.31). Catalysed by phosphoribosyl-ATP pyrophosphohydrolase: hisE (Cp4202_1037).
3) Phosphoribosyl-AMP <=> 5-(5-Phospho-D-ribosylaminoformimino)-1-(5-phosphoribosyl)-imidazole-4-carboxamide. Phosphoribosyl-AMP + H2O <=> 5-(5-Phospho-D-ribosylaminoformimino)-1-(5-phosphoribosyl)-imidazole-4-carboxamide (R04037, EC 3.5.4.19). Catalysed by phosphoribosyl-AMP cyclohydrolase: hisI (Cp4202_1340).
4) 5-(5-Phospho-D-ribosylaminoformimino)-1-(5-phosphoribosyl)-imidazole-4-carboxamide <=> N-(5'-Phospho-D-1'-ribulosylformimino)-5-amino-1-(5''-phospho-D-ribosyl)-4-imidazolecarboxamide (R04640, EC 5.3.1.16). Catalysed by phosphoribosyl isomerase A: hisA (Cp4202_1343).
5) N-(5'-Phospho-D-1'-ribulosylformimino)-5-amino-1-(5''-phospho-D-ribosyl)-4-imidazolecarboxamide <=> D-erythro-1-(Imidazol-4-yl)glycerol 3-phosphate. N-(5'-Phospho-D-1'-ribulosylformimino)-5-amino-1-(5''-phospho-D-ribosyl)-4-imidazolecarboxamide + L-Glutamine <=> D-erythro-1-(Imidazol-4-yl)glycerol 3-phosphate + 1-(5'-Phosphoribosyl)-5-amino-4-imidazolecarboxamide + L-Glutamate (R04558, EC 4.3.2.10). Catalysed by imidazole glycerol-phosphate synthase subunit HisF: hisF (Cp4202_1341); imidazole glycerol-phosphate synthase subunit HisH: hisH (Cp4202_1344).
6) D-erythro-1-(Imidazol-4-yl)glycerol 3-phosphate <=> 3-(Imidazol-4-yl)-2-oxopropyl phosphate. D-erythro-1-(Imidazol-4-yl)glycerol 3-phosphate <=> 3-(Imidazol-4-yl)-2-oxopropyl phosphate + H2O (R03457, EC 4.2.1.19). Catalysed by imidazoleglycerol-phosphate dehydratase: hisB (Cp4202_1347).
7) 3-(Imidazol-4-yl)-2-oxopropyl phosphate <=> L-Histidinol phosphate. L-Histidinol phosphate + 2-Oxoglutarate <=> 3-(Imidazol-4-yl)-2-oxopropyl phosphate + L-Glutamate (R03243, EC 2.6.1.9). Catalysed by histidinol-phosphate aminotransferase: pat (Cp4202_0119), hisC (Cp4202_1348), cobC (Cp4202_1482).
8) L-Histidinol phosphate <=> L-Histidinol. L-Histidinol phosphate + H2O <=> L-Histidinol + Orthophosphate (R03013, EC 3.1.3.15). Catalysed by histidinol-phosphatase: hisN (Cp4202_0568).
9) L-Histidinol <=> L-Histidinal. L-Histidinol + NAD+ <=> L-Histidinal + NADH + H+ (R03012, EC 1.1.1.23). Catalysed by histidinol dehydrogenase: hisD (Cp4202_1349).
10) L-Histidinal <=> L-Histidine. L-Histidinal + H2O + NAD+ <=> L-Histidine + NADH + H+ (R01163, EC 1.1.1.23). Catalysed by histidinol dehydrogenase: hisD.

[Reaction sequence 2]
1) D-Glyceraldehyde 3-phosphate + Pyruvate <=> 1-Deoxy-D-xylulose 5-phosphate. Pyruvate + D-Glyceraldehyde 3-phosphate <=> 1-Deoxy-D-xylulose 5-phosphate + CO2 (R05636, EC 2.2.1.7). Catalysed by 1-deoxy-D-xylulose-5-phosphate synthase: dxs (Cp4202_1188).
2) 1-Deoxy-D-xylulose 5-phosphate <=> 2-C-Methyl-D-erythritol 4-phosphate. 2-C-Methyl-D-erythritol 4-phosphate + NADP+ <=> 1-Deoxy-D-xylulose 5-phosphate + NADPH + H+ (R05688, EC 1.1.1.267). Catalysed by 1-deoxy-D-xylulose-5-phosphate reductoisomerase: dxr (Cp4202_1291).
3) 2-C-Methyl-D-erythritol 4-phosphate <=> 4-(Cytidine 5'-diphospho)-2-C-methyl-D-erythritol. 2-C-Methyl-D-erythritol 4-phosphate + CTP <=> 4-(Cytidine 5'-diphospho)-2-C-methyl-D-erythritol + Diphosphate (R05633, EC 2.7.7.60). Catalysed by 2-C-methyl-D-erythritol 4-phosphate cytidylyltransferase: ispD (Cp4202_1749).
4) 4-(Cytidine 5'-diphospho)-2-C-methyl-D-erythritol <=> 2-Phospho-4-(cytidine 5'-diphospho)-2-C-methyl-D-erythritol. 4-(Cytidine 5'-diphospho)-2-C-methyl-D-erythritol + ATP <=> 2-Phospho-4-(cytidine 5'-diphospho)-2-C-methyl-D-erythritol + ADP (R05634, EC 2.7.1.148). Catalysed by 4-diphosphocytidyl-2-C-methyl-D-erythritol kinase: ispE (Cp4202_0676).
5) 2-Phospho-4-(cytidine 5'-diphospho)-2-C-methyl-D-erythritol <=> 2-C-Methyl-D-erythritol 2,4-cyclodiphosphate. 2-Phospho-4-(cytidine 5'-diphospho)-2-C-methyl-D-erythritol <=> 2-C-Methyl-D-erythritol 2,4-cyclodiphosphate + CMP (R05637, EC 4.6.1.12). Catalysed by 2-C-methyl-D-erythritol 2,4-cyclodiphosphate synthase: ispF (Cp4202_1748).
6) 2-C-Methyl-D-erythritol 2,4-cyclodiphosphate <=> 1-Hydroxy-2-methyl-2-butenyl 4-diphosphate. 2-C-Methyl-D-erythritol 2,4-cyclodiphosphate + 2 Reduced ferredoxin <=> 1-Hydroxy-2-methyl-2-butenyl 4-diphosphate + H2O + 2 Oxidized ferredoxin (R08689, EC 1.17.7.1). Catalysed by (E)-4-hydroxy-3-methylbut-2-enyl-diphosphate synthase: ispG (Cp4202_1289). Alternatively: 1-Hydroxy-2-methyl-2-butenyl 4-diphosphate + H2O + Oxidized flavodoxin <=> 2-C-Methyl-D-erythritol 2,4-cyclodiphosphate + Reduced flavodoxin (R10859, EC 1.17.7.3). Catalysed by (E)-4-hydroxy-3-methylbut-2-enyl-diphosphate synthase: ispG.
7) 1-Hydroxy-2-methyl-2-butenyl 4-diphosphate <=> Isopentenyl diphosphate. 1-Hydroxy-2-methyl-2-butenyl 4-diphosphate + 2 Reduced ferredoxin + 2 H+ <=> Isopentenyl diphosphate + 2 Oxidized ferredoxin + H2O (R05884, EC 1.17.7.4). Catalysed by 4-hydroxy-3-methylbut-2-en-1-yl diphosphate reductase: ispH (Cp4202_0732).
8) Isopentenyl diphosphate <=> Dimethylallyl diphosphate (R01123, EC 5.3.3.2). Catalysed by isopentenyl-diphosphate Delta-isomerase: idi (Cp4202_1529).

[Reaction sequence 3]
1) Phosphoenolpyruvate + D-Erythrose 4-phosphate <=> 2-Dehydro-3-deoxy-D-arabino-heptonate 7-phosphate. Phosphoenolpyruvate + D-Erythrose 4-phosphate + H2O <=> 2-Dehydro-3-deoxy-D-arabino-heptonate 7-phosphate + Orthophosphate (R01826, EC 2.5.1.54). Catalysed by 3-deoxy-7-phosphoheptulonate synthase: aroG (Cp4202_1401).
2) 2-Dehydro-3-deoxy-D-arabino-heptonate 7-phosphate <=> 3-Dehydroquinate. 2-Dehydro-3-deoxy-D-arabino-heptonate 7-phosphate <=> 3-Dehydroquinate + Orthophosphate (R03083, EC 4.2.3.4). Catalysed by 3-dehydroquinate synthase: aroB (Cp4202_1131).
3) 3-Dehydroquinate <=> 3-Dehydroshikimate. 3-Dehydroquinate <=> 3-Dehydroshikimate + H2O (R03084, EC 4.2.1.10). Catalysed by 3-dehydroquinate dehydratase II: aroQ (Cp4202_1130).
4) 3-Dehydroshikimate <=> Shikimate. Shikimate + NADP+ <=> 3-Dehydroshikimate + NADPH + H+ (R02413, EC 1.1.1.25). Catalysed by shikimate dehydrogenase: aroE (Cp4202_0791).
5) Shikimate <=> Shikimate 3-phosphate. ATP + Shikimate <=> ADP + Shikimate 3-phosphate (R02412, EC 2.7.1.71). Catalysed by shikimate kinase: aroK (Cp4202_1132).
6) Shikimate 3-phosphate <=> 5-O-(1-Carboxyvinyl)-3-phosphoshikimate. Phosphoenolpyruvate + Shikimate 3-phosphate <=> Orthophosphate + 5-O-(1-Carboxyvinyl)-3-phosphoshikimate (R03460, EC 2.5.1.19). Catalysed by 3-phosphoshikimate 1-carboxyvinyltransferase: aroA (Cp4202_0522).
7) 5-O-(1-Carboxyvinyl)-3-phosphoshikimate <=> Chorismate. 5-O-(1-Carboxyvinyl)-3-phosphoshikimate <=> Chorismate + Orthophosphate (R01714, EC 4.2.3.5). Catalysed by chorismate synthase: aroC (Cp4202_1133).

[Reaction sequence 4]
1) Chorismate <=> Anthranilate. Chorismate + Ammonia <=> Anthranilate + Pyruvate + H2O (R00985, EC 4.1.3.27). Catalysed by anthranilate synthase component I: trpE (Cp4202_2074); anthranilate synthase component II: trpG (Cp4202_2075). Alternatively: Chorismate + L-Glutamine <=> Anthranilate + Pyruvate + L-Glutamate (R00986, EC 4.1.3.27). Catalysed by anthranilate synthase component I: trpE; anthranilate synthase component II: trpG.
2) Anthranilate <=> N-(5-Phospho-D-ribosyl)anthranilate. N-(5-Phospho-D-ribosyl)anthranilate + Diphosphate <=> Anthranilate + 5-Phospho-alpha-D-ribose 1-diphosphate (R01073, EC 2.4.2.18). Catalysed by anthranilate phosphoribosyltransferase: trpD (Cp4202_2076).
3) N-(5-Phospho-D-ribosyl)anthranilate <=> 1-(2-Carboxyphenylamino)-1-deoxy-D-ribulose 5-phosphate (R03509, EC 5.3.1.24). Catalysed by indole-3-glycerol phosphate synthase / phosphoribosylanthranilate isomerase: trpC (Cp4202_2077); phosphoribosyl isomerase A: hisA.
4) 1-(2-Carboxyphenylamino)-1-deoxy-D-ribulose 5-phosphate <=> Indoleglycerol phosphate. 1-(2-Carboxyphenylamino)-1-deoxy-D-ribulose 5-phosphate <=> Indoleglycerol phosphate + CO2 + H2O (R03508, EC 4.1.1.48). Catalysed by indole-3-glycerol phosphate synthase: trpC2 (Cp4202_1338); indole-3-glycerol phosphate synthase / phosphoribosylanthranilate isomerase: trpC.
5) Indoleglycerol phosphate <=> L-Tryptophan. L-Serine + Indoleglycerol phosphate <=> L-Tryptophan + D-Glyceraldehyde 3-phosphate + H2O (R02722, EC 4.2.1.20). Catalysed by tryptophan synthase alpha chain: trpA (Cp4202_2079); tryptophan synthase beta chain: trpB (Cp4202_2078).

[Reaction sequence 5]
1) L-Aspartate <=> 4-Phospho-L-aspartate. ATP + L-Aspartate <=> ADP + 4-Phospho-L-aspartate (R00480, EC 2.7.2.4). Catalysed by aspartate kinase: lysC (Cp4202_0167).
2) 4-Phospho-L-aspartate <=> L-Aspartate 4-semialdehyde. L-Aspartate 4-semialdehyde + Orthophosphate + NADP+ <=> 4-Phospho-L-aspartate + NADPH + H+ (R02291, EC 1.2.1.11). Catalysed by aspartate-semialdehyde dehydrogenase: asd (Cp4202_0169).
3) L-Aspartate 4-semialdehyde <=> L-Homoserine. L-Homoserine + NAD+ <=> L-Aspartate 4-semialdehyde + NADH + H+ (R01773, EC 1.1.1.3). Catalysed by homoserine dehydrogenase: thrA (Cp4202_0824). Alternatively: L-Homoserine + NADP+ <=> L-Aspartate 4-semialdehyde + NADPH + H+ (R01775, EC 1.1.1.3). Catalysed by homoserine dehydrogenase: thrA.
4) L-Homoserine <=> O-Phospho-L-homoserine. ATP + L-Homoserine <=> ADP + O-Phospho-L-homoserine (R01771, EC 2.7.1.39). Catalysed by homoserine kinase: thrB (Cp4202_0825).
5) O-Phospho-L-homoserine <=> L-Threonine. O-Phospho-L-homoserine + H2O <=> L-Threonine + Orthophosphate (R01466, EC 4.2.3.1). Catalysed by threonine synthase: thrC (Cp4202_1468).

[Reaction sequence 6]
1) 3-Methyl-2-oxobutanoic acid + Acetyl-CoA <=> alpha-Isopropylmalate. alpha-Isopropylmalate + CoA <=> Acetyl-CoA + 3-Methyl-2-oxobutanoic acid + H2O (R01213, EC 2.3.3.13). Catalysed by 2-isopropylmalate synthase: leuA (Cp4202_0156).
2) alpha-Isopropylmalate <=> (2R,3S)-3-Isopropylmalate. alpha-Isopropylmalate <=> 2-Isopropylmaleate + H2O (R03968, EC 4.2.1.33). Catalysed by 3-isopropylmalate/(R)-2-methylmalate dehydratase large subunit: leuC (Cp4202_0899); 3-isopropylmalate/(R)-2-methylmalate dehydratase small subunit: leuD (Cp4202_0900). Then: (2R,3S)-3-Isopropylmalate <=> 2-Isopropylmaleate + H2O (R04001, EC 4.2.1.33). Catalysed by 3-isopropylmalate/(R)-2-methylmalate dehydratase large subunit: leuC; 3-isopropylmalate/(R)-2-methylmalate dehydratase small subunit: leuD.
3) (2R,3S)-3-Isopropylmalate => 4-Methyl-2-oxopentanoate. (2R,3S)-3-Isopropylmalate + NAD+ <=> (2S)-2-Isopropyl-3-oxosuccinate + NADH + H+ (R04426, EC 1.1.1.85). Catalysed by 3-isopropylmalate dehydrogenase: leuB (Cp4202_0887). Then: 4-Methyl-2-oxopentanoate + CO2 <=> (2S)-2-Isopropyl-3-oxosuccinate (R01652). Non-enzymatic.

[Reaction sequence 7]
1) D-Glucose 1-phosphate <=> dTDP-glucose. dTTP + D-Glucose 1-phosphate <=> Diphosphate + dTDP-glucose (R02328, EC 2.7.7.24). Catalysed by glucose-1-phosphate thymidylyltransferase: rfbA (Cp4202_0230).
2) dTDP-glucose <=> dTDP-4-oxo-6-deoxy-D-glucose. dTDP-glucose <=> dTDP-4-oxo-6-deoxy-D-glucose + H2O (R06513, EC 4.2.1.46). Catalysed by dTDP-glucose 4,6-dehydratase: rmlB (Cp4202_0232).
3) dTDP-4-oxo-6-deoxy-D-glucose <=> dTDP-4-dehydro-beta-L-rhamnose (R06514, EC 5.1.3.13). Catalysed by dTDP-4-dehydrorhamnose 3,5-epimerase/reductase: rmlD (Cp4202_0231).
4) dTDP-4-dehydro-beta-L-rhamnose <=> dTDP-L-rhamnose. dTDP-L-rhamnose + NADP+ <=> dTDP-4-dehydro-beta-L-rhamnose + NADPH + H+ (R02777, EC 1.1.1.133). Catalysed by dTDP-4-dehydrorhamnose 3,5-epimerase/reductase: rmlD.

[Reaction sequence 8]
1) Dimethylallyl diphosphate + Isopentenyl diphosphate <=> Geranyl diphosphate. Dimethylallyl diphosphate + Isopentenyl diphosphate <=> Diphosphate + Geranyl diphosphate (R01658, EC 2.5.1.1). Catalysed by geranylgeranyl diphosphate synthase, type I: idsA (Cp4202_1397).
2) Geranyl diphosphate + Isopentenyl diphosphate <=> trans,trans-Farnesyl diphosphate. Geranyl diphosphate + Isopentenyl diphosphate <=> Diphosphate + trans,trans-Farnesyl diphosphate (R02003, EC 2.5.1.10). Catalysed by geranylgeranyl diphosphate synthase, type I: idsA.
3) trans,trans-Farnesyl diphosphate + Isopentenyl diphosphate <=> Geranylgeranyl diphosphate. trans,trans-Farnesyl diphosphate + Isopentenyl diphosphate <=> Diphosphate + Geranylgeranyl diphosphate (R02061, EC 2.5.1.29). Catalysed by geranylgeranyl diphosphate synthase, type I: idsA.

[Reaction sequence 9]
1) L-Serine <=> O-Acetyl-L-serine. L-Serine + Acetyl-CoA <=> O-Acetyl-L-serine + CoA (R00586, EC 2.3.1.30). Catalysed by serine O-acetyltransferase: cysE (Cp4202_1689).
2) O-Acetyl-L-serine + Hydrogen sulfide <=> L-Cysteine. O-Acetyl-L-serine + Hydrogen sulfide <=> L-Cysteine + Acetate (R00897, EC 2.5.1.47). Catalysed by cysteine synthase: cysK (Cp4202_1688).

[Reaction sequence 10 (genes listed for only part of it)]
1) L-Glutamate <=> L-Glutamyl-tRNA(Glu). tRNA(Glu) + L-Glutamate + ATP <=> L-Glutamyl-tRNA(Glu) + Diphosphate + AMP (R05578, EC 6.1.1.17). Catalysed by glutamyl-tRNA synthetase: gltX (Cp4202_0134), gltX1 (Cp4202_0893).
2) L-Glutamyl-tRNA(Glu) <=> (S)-4-Amino-5-oxopentanoate. L-Glutamyl-tRNA(Glu) + NADPH + H+ <=> (S)-4-Amino-5-oxopentanoate + tRNA(Glu) + NADP+ (R04109, EC 1.2.1.70). Catalysed by glutamyl-tRNA reductase: hemA (Cp4202_0270).
3) (S)-4-Amino-5-oxopentanoate <=> 5-Aminolevulinate. 5-Aminolevulinate <=> (S)-4-Amino-5-oxopentanoate (R02272, EC 5.4.3.8). Catalysed by glutamate-1-semialdehyde 2,1-aminomutase: hemL (Cp4202_0279).
4) 5-Aminolevulinate <=> Porphobilinogen. 2 5-Aminolevulinate <=> Porphobilinogen + 2 H2O (R00036, EC 4.2.1.24). Catalysed by porphobilinogen synthase: hemB (Cp4202_0273).
5) Porphobilinogen <=> Hydroxymethylbilane. 4 Porphobilinogen + H2O <=> Hydroxymethylbilane + 4 Ammonia (R00084, EC 2.5.1.61). Catalysed by hydroxymethylbilane synthase: hemC (Cp4202_0271).
6) Hydroxymethylbilane <=> Uroporphyrinogen III. Hydroxymethylbilane <=> Uroporphyrinogen III + H2O (R03165, EC 4.2.1.75). Catalysed by uroporphyrinogen III methyltransferase / synthase: hemD (Cp4202_0272).
7) Uroporphyrinogen III <=> Coproporphyrinogen III. Uroporphyrinogen III <=> Coproporphyrinogen III + 4 CO2 (R03197, EC 4.1.1.37). Catalysed by uroporphyrinogen decarboxylase: hemE (Cp4202_0276).
8) Coproporphyrinogen III <=> Protoporphyrinogen IX. Reaction R03220 or R06895. No gene is listed for this step.
9) Protoporphyrinogen IX <=> Protoporphyrin. Protoporphyrinogen IX + 3 Oxygen <=> Protoporphyrin + 3 Hydrogen peroxide (R03222, EC 1.3.3.4). Catalysed by protoporphyrinogen/coproporphyrinogen III oxidase: hemY (Cp4202_0277).
10) Protoporphyrin <=> Heme. Protoporphyrin + Fe2+ <=> Heme + 2 H+ (R00310, EC 4.98.1.1). Catalysed by protoporphyrin/coproporphyrin ferrochelatase: hemH (Cp4202_1064).

[Reaction sequence 11 (genes listed for only part of it)]
1) Pyruvate <=> (S)-2-Acetolactate. (S)-2-Acetolactate + CO2 <=> 2 Pyruvate (R00226, EC 2.2.1.6). Catalysed by acetolactate synthase I/III small subunit: ilvH (Cp4202_0881).
2) (S)-2-Acetolactate <=> 3-Hydroxy-3-methyl-2-oxobutanoic acid (R05071, EC 1.1.1.86). Catalysed by ketol-acid reductoisomerase: ilvC (Cp4202_0882).
3) 3-Hydroxy-3-methyl-2-oxobutanoic acid <=> (R)-2,3-Dihydroxy-3-methylbutanoate. (R)-2,3-Dihydroxy-3-methylbutanoate + NADP+ <=> 3-Hydroxy-3-methyl-2-oxobutanoic acid + NADPH + H+ (R04440, EC 1.1.1.86). Catalysed by ketol-acid reductoisomerase: ilvC.
Alternative to steps 2-3: (S)-2-Acetolactate => (R)-2,3-Dihydroxy-3-methylbutanoate. (R)-2,3-Dihydroxy-3-methylbutanoate + NADP+ <=> (S)-2-Acetolactate + NADPH + H+ (R04439, EC 1.1.1.86). Catalysed by ketol-acid reductoisomerase: ilvC.
4) (R)-2,3-Dihydroxy-3-methylbutanoate <=> 3-Methyl-2-oxobutanoic acid. Reaction R04441. No gene is listed for this step.
5) 3-Methyl-2-oxobutanoic acid <=> L-Valine. L-Valine + 2-Oxoglutarate <=> 3-Methyl-2-oxobutanoic acid + L-Glutamate (R01214, EC 2.6.1.42). Catalysed by branched-chain amino acid aminotransferase: ilvE (Cp4202_1422).
6) New starting compound: 2-Oxobutanoate <=> (S)-2-Aceto-2-hydroxybutanoate. Pyruvate + 2-Oxobutanoate <=> (S)-2-Aceto-2-hydroxybutanoate + CO2 (R08648, EC 2.2.1.6). Catalysed by acetolactate synthase I/III small subunit: ilvH.
7) (S)-2-Aceto-2-hydroxybutanoate <=> (R)-3-Hydroxy-3-methyl-2-oxopentanoate (R05069, EC 1.1.1.86). Catalysed by ketol-acid reductoisomerase: ilvC.
8) (R)-3-Hydroxy-3-methyl-2-oxopentanoate <=> (R)-2,3-Dihydroxy-3-methylpentanoate. (R)-2,3-Dihydroxy-3-methylpentanoate + NADP+ <=> (R)-3-Hydroxy-3-methyl-2-oxopentanoate + NADPH + H+ (R05068, EC 1.1.1.86). Catalysed by ketol-acid reductoisomerase: ilvC.
9) (R)-2,3-Dihydroxy-3-methylpentanoate <=> (S)-3-Methyl-2-oxopentanoic acid. Reaction R05070. No gene is listed for this step.
10) (S)-3-Methyl-2-oxopentanoic acid <=> L-Isoleucine. L-Isoleucine + 2-Oxoglutarate <=> (S)-3-Methyl-2-oxopentanoic acid + L-Glutamate (R02199, EC 2.6.1.42). Catalysed by branched-chain amino acid aminotransferase: ilvE.

[Reaction sequence 12 (genes listed for only part of it)]
1) GTP <=> 2,5-Diamino-6-(5-phospho-D-ribosylamino)pyrimidin-4(3H)-one. GTP + 4 H2O <=> Formate + 2,5-Diamino-6-(5-phospho-D-ribosylamino)pyrimidin-4(3H)-one + 2 Orthophosphate (R00425, EC 3.5.4.25). Catalysed by 3,4-dihydroxy 2-butanone 4-phosphate synthase / GTP cyclohydrolase II: ribA (Cp4202_1105).
2) 2,5-Diamino-6-(5-phospho-D-ribosylamino)pyrimidin-4(3H)-one <=> 5-Amino-6-(5'-phosphoribosylamino)uracil. 2,5-Diamino-6-(5-phospho-D-ribosylamino)pyrimidin-4(3H)-one + H2O <=> 5-Amino-6-(5'-phosphoribosylamino)uracil + Ammonia (R03459, EC 3.5.4.26). Catalysed by diaminohydroxyphosphoribosylaminopyrimidine deaminase / 5-amino-6-(5-phosphoribosylamino)uracil reductase: ribD (Cp4202_1107).
3) 5-Amino-6-(5'-phosphoribosylamino)uracil <=> 5-Amino-6-(5'-phospho-D-ribitylamino)uracil. 5-Amino-6-(5'-phospho-D-ribitylamino)uracil + NADP+ <=> 5-Amino-6-(5'-phosphoribosylamino)uracil + NADPH + H+ (R03458, EC 1.1.1.193). Catalysed by diaminohydroxyphosphoribosylaminopyrimidine deaminase / 5-amino-6-(5-phosphoribosylamino)uracil reductase: ribD.
4) 5-Amino-6-(5'-phospho-D-ribitylamino)uracil <=> 5-Amino-6-(1-D-ribitylamino)uracil. Reaction R07280. No gene is listed for this step.
5) New starting compound: D-Ribulose 5-phosphate <=> L-3,4-Dihydroxybutan-2-one 4-phosphate. D-Ribulose 5-phosphate <=> L-3,4-Dihydroxybutan-2-one 4-phosphate + Formate (R07281, EC 4.1.99.12). Catalysed by 3,4-dihydroxy 2-butanone 4-phosphate synthase / GTP cyclohydrolase II: ribA.
6) 5-Amino-6-(1-D-ribitylamino)uracil + L-3,4-Dihydroxybutan-2-one 4-phosphate <=> 6,7-Dimethyl-8-(D-ribityl)lumazine. 5-Amino-6-(1-D-ribitylamino)uracil + L-3,4-Dihydroxybutan-2-one 4-phosphate <=> 6,7-Dimethyl-8-(D-ribityl)lumazine + 2 H2O + Orthophosphate (R04457, EC 2.5.1.78). Catalysed by 6,7-dimethyl-8-ribityllumazine synthase: ribH (Cp4202_1104).
7) 6,7-Dimethyl-8-(D-ribityl)lumazine <=> Riboflavin. 2 6,7-Dimethyl-8-(D-ribityl)lumazine <=> Riboflavin + 5-Amino-6-(1-D-ribitylamino)uracil (R00066, EC 2.5.1.9). Catalysed by riboflavin synthase: ribE (Cp4202_1106).
8) Riboflavin <=> FMN. ATP + Riboflavin <=> ADP + FMN (R00549, EC 2.7.1.26). Catalysed by riboflavin kinase / FMN adenylyltransferase: ribF (Cp4202_1260).
9) FMN <=> FAD. ATP + FMN <=> Diphosphate + FAD (R00161, EC 2.7.7.2). Catalysed by riboflavin kinase / FMN adenylyltransferase: ribF.

[Reaction sequence 13 (genes listed for only part of it)]
1) L-Aspartate <=> 4-Phospho-L-aspartate. Reaction R00480 (lysC), as in step 1 of reaction sequence 5.
2) 4-Phospho-L-aspartate <=> L-Aspartate 4-semialdehyde. Reaction R02291 (asd), as in step 2 of reaction sequence 5.
3) L-Aspartate 4-semialdehyde <=> (2S,4S)-4-Hydroxy-2,3,4,5-tetrahydrodipicolinate. L-Aspartate 4-semialdehyde + Pyruvate <=> (2S,4S)-4-Hydroxy-2,3,4,5-tetrahydrodipicolinate + H2O (R10147, EC 4.3.3.7). Catalysed by 4-hydroxy-tetrahydrodipicolinate synthase: dapA (Cp4202_1254), dapA1 (Cp4202_1626), nanL (Cp4202_2060).
4) (2S,4S)-4-Hydroxy-2,3,4,5-tetrahydrodipicolinate <=> 2,3,4,5-Tetrahydrodipicolinate. 2,3,4,5-Tetrahydrodipicolinate + NAD+ + H2O <=> (2S,4S)-4-Hydroxy-2,3,4,5-tetrahydrodipicolinate + NADH + H+ (R04198, EC 1.17.1.8). Catalysed by 4-hydroxy-tetrahydrodipicolinate reductase: dapB (Cp4202_1256). Alternatively: 2,3,4,5-Tetrahydrodipicolinate + NADP+ + H2O <=> (2S,4S)-4-Hydroxy-2,3,4,5-tetrahydrodipicolinate + NADPH + H+ (R04199, EC 1.17.1.8). Catalysed by 4-hydroxy-tetrahydrodipicolinate reductase: dapB.
5) 2,3,4,5-Tetrahydrodipicolinate <=> LL-2,6-Diaminoheptanedioate. Reaction R07613. No gene is listed for this step.
6) LL-2,6-Diaminoheptanedioate <=> meso-2,6-Diaminoheptanedioate (R02735, EC 5.1.1.7). Catalysed by diaminopimelate epimerase: dapF (Cp4202_1231).
7) meso-2,6-Diaminoheptanedioate <=> L-Lysine. meso-2,6-Diaminoheptanedioate <=> L-Lysine + CO2 (R00451, EC 4.1.1.20). Catalysed by diaminopimelate decarboxylase: lysA (Cp4202_0614), lysA (Cp4202_0823).

[Reaction sequence 14 (genes listed for only part of it)]
1) Chorismate <=> Isochorismate (R01717, EC 5.4.4.2). Catalysed by isochorismate synthase: menF (Cp4202_0892).
2) Isochorismate <=> 2-Succinyl-5-enolpyruvyl-6-hydroxy-3-cyclohexene-1-carboxylate. Isochorismate + 2-Oxoglutarate <=> 2-Succinyl-5-enolpyruvyl-6-hydroxy-3-cyclohexene-1-carboxylate + CO2 (R08165, EC 2.2.1.9). Catalysed by 2-succinyl-5-enolpyruvyl-6-hydroxy-3-cyclohexene-1-carboxylate synthase: menD (Cp4202_0296).
3) 2-Succinyl-5-enolpyruvyl-6-hydroxy-3-cyclohexene-1-carboxylate <=> (1R,6R)-6-Hydroxy-2-succinylcyclohexa-2,4-diene-1-carboxylate. Reaction R08166. No gene is listed for this step.
4) (1R,6R)-6-Hydroxy-2-succinylcyclohexa-2,4-diene-1-carboxylate <=> 2-Succinylbenzoate. 2-Succinylbenzoate + H2O <=> (1R,6R)-6-Hydroxy-2-succinylcyclohexa-2,4-diene-1-carboxylate (R04031, EC 4.2.1.113). Catalysed by o-succinylbenzoate synthase: menC (Cp4202_0295).
5) 2-Succinylbenzoate <=> 2-Succinylbenzoyl-CoA. ATP + 2-Succinylbenzoate + CoA <=> AMP + Diphosphate + 2-Succinylbenzoyl-CoA (R04030, EC 6.2.1.26). Catalysed by o-succinylbenzoate---CoA ligase: menE (Cp4202_0292).
6) 2-Succinylbenzoyl-CoA <=> 1,4-Dihydroxy-2-naphthoyl-CoA. 2-Succinylbenzoyl-CoA <=> 1,4-Dihydroxy-2-naphthoyl-CoA + H2O (R07263, EC 4.1.3.36). Catalysed by naphthoate synthase: menB (Cp4202_0293).
7) 1,4-Dihydroxy-2-naphthoyl-CoA <=> 1,4-Dihydroxy-2-naphthoate. Reaction R07262. No gene is listed for this step.
8) 1,4-Dihydroxy-2-naphthoate + all-trans-Polyprenyl diphosphate <=> Demethylmenaquinol. all-trans-Polyprenyl diphosphate + 1,4-Dihydroxy-2-naphthoate <=> Demethylmenaquinol + Diphosphate + CO2 (R10757, EC 2.5.1.74). Catalysed by 1,4-dihydroxy-2-naphthoate polyprenyltransferase: menA (Cp4202_0291).
9) Demethylmenaquinol <=> Menaquinol. Demethylmenaquinol + S-Adenosyl-L-methionine <=> Menaquinol + S-Adenosyl-L-homocysteine (R09736, EC 2.1.1.163). Catalysed by demethylmenaquinone methyltransferase / 2-methoxy-6-polyprenyl-1,4-benzoquinol methylase: ubiE (Cp4202_0299).

[Reaction sequence 15 (genes listed for only part of it)]
1) Ammonia <=> L-Glutamine. ATP + L-Glutamate + Ammonia <=> ADP + Orthophosphate + L-Glutamine (R00253, EC 6.3.1.2). Catalysed by glutamine synthetase: glnA (Cp4202_1434), glnA2 (Cp4202_1473).
2) L-Glutamine <=> Carbamoyl phosphate. 2 ATP + L-Glutamine + HCO3- + H2O <=> 2 ADP + Orthophosphate + L-Glutamate + Carbamoyl phosphate (R00575, EC 6.3.5.5). Catalysed by carbamoyl-phosphate synthase large subunit: carB (Cp4202_1120); carbamoyl-phosphate synthase small subunit: carA (Cp4202_1121).
3) Carbamoyl phosphate <=> L-Citrulline. Carbamoyl phosphate + L-Ornithine <=> Orthophosphate + L-Citrulline (R01398, EC 2.1.3.3). Catalysed by ornithine carbamoyltransferase: argF (Cp4202_0944).
4) L-Citrulline <=> N-(L-Arginino)succinate. ATP + L-Citrulline + L-Aspartate <=> AMP + Diphosphate + N-(L-Arginino)succinate (R01954, EC 6.3.4.5). Catalysed by argininosuccinate synthase: argG (Cp4202_0946).
5) N-(L-Arginino)succinate <=> L-Arginine. N-(L-Arginino)succinate <=> Fumarate + L-Arginine (R01086, EC 4.3.2.1). Catalysed by argininosuccinate lyase: argH (Cp4202_0947).
6) L-Arginine <=> CO2 + Ammonia. Reaction R13308. No gene is listed for this step.

[Reaction sequence 16 (genes listed for only part of it)]
1) Acetyl-CoA + Oxaloacetate <=> Citrate. Citrate + CoA <=> Acetyl-CoA + H2O + Oxaloacetate (R00351, EC 2.3.3.1). Catalysed by citrate synthase: gltA (Cp4202_0599).
2) Citrate <=> cis-Aconitate. Citrate <=> cis-Aconitate + H2O (R01325, EC 4.2.1.3). Catalysed by aconitate hydratase A / 2-methylisocitrate dehydratase: acnA (Cp4202_1067).
3) cis-Aconitate <=> Isocitrate. Isocitrate <=> cis-Aconitate + H2O (R01900, EC 4.2.1.3). Catalysed by aconitate hydratase A / 2-methylisocitrate dehydratase: acnA.
4) Isocitrate <=> Glyoxylate. Reaction R00479. No gene is listed for this step.
5) Acetyl-CoA + Glyoxylate => (S)-Malate. Reaction R00472 or R00473 then R10612. No gene is listed for this step.
6) (S)-Malate <=> Oxaloacetate. (S)-Malate + NAD+ <=> Oxaloacetate + NADH + H+ (R00342, EC 1.1.1.37). Catalysed by malate dehydrogenase: mdh (Cp4202_1585).

[Reaction sequence 17]
1) Chorismate <=> Prephenate (R01715, EC 5.4.99.5). Catalysed by chorismate mutase: csm (Cp4202_0634).
2) Prephenate <=> Phenylpyruvate. Prephenate <=> Phenylpyruvate + H2O + CO2 (R01373, EC 4.2.1.51). Catalysed by prephenate dehydratase: pheA (Cp4202_1973).
3) Phenylpyruvate <=> L-Phenylalanine. L-Phenylalanine + 2-Oxoglutarate <=> Phenylpyruvate + L-Glutamate (R00694, EC 2.6.1.9). Catalysed by histidinol-phosphate aminotransferase: pat, hisC, cobC.

[Reaction sequence 18 (genes listed for only part of it)]
1) L-Valine <=> 3-Methyl-2-oxobutanoic acid. Reaction R01214 (ilvE), as in step 5 of reaction sequence 11.
2) 3-Methyl-2-oxobutanoic acid <=> 2-Dehydropantoate. Reaction R01226. No gene is listed for this step.
3) 2-Dehydropantoate <=> (R)-Pantoate. (R)-Pantoate + NADP+ <=> 2-Dehydropantoate + NADPH + H+ (R02472, EC 1.1.1.169). Catalysed by 2-dehydropantoate 2-reductase: panE (Cp4202_0743).
4) New starting compound: L-Aspartate <=> beta-Alanine. Reaction R00489. No gene is listed for this step.
5) (R)-Pantoate + beta-Alanine <=> Pantothenate. ATP + (R)-Pantoate + beta-Alanine <=> AMP + Diphosphate + Pantothenate (R02473, EC 6.3.2.1). Catalysed by pantoate--beta-alanine ligase: panC (Cp4202_1775).

[Reaction sequence 19 (genes listed for only part of it)]
1) D-Glucose 1-phosphate <=> ADP-glucose. ATP + D-Glucose 1-phosphate <=> Diphosphate + ADP-glucose (R00948, EC 2.7.7.27). Catalysed by glucose-1-phosphate adenylyltransferase: glgC (Cp4202_0779).
2) ADP-glucose <=> Amylose. Reaction R02421. No gene is listed for this step.
3) Amylose <=> Starch (R02110, EC 2.4.1.18). Catalysed by 1,4-alpha-glucan branching enzyme: glgB (Cp4202_0847).
4) Starch <=> Maltodextrin. Starch + n H2O <=> (n+1) Maltodextrin (R11261, EC 3.2.1.68). Catalysed by isoamylase: glgX (Cp4202_1354).
5) Maltodextrin <=> 1-alpha-D-[(1->4)-alpha-D-Glucosyl](n-1)-alpha-D-glucopyranoside. Reaction R01824. No gene is listed for this step.
6) 1-alpha-D-[(1->4)-alpha-D-Glucosyl](n-1)-alpha-D-glucopyranoside <=> alpha,alpha-Trehalose. Reaction R11256. No gene is listed for this step.

[Further reactions]
Geranylgeranyl diphosphate <=> Prephytoene diphosphate. 2 Geranylgeranyl diphosphate <=> Diphosphate + Prephytoene diphosphate (R02065, EC 2.5.1.32). Catalysed by 15-cis-phytoene synthase: crtB (Cp4202_2071).
Prephytoene diphosphate <=> 15-cis-Phytoene. Prephytoene diphosphate <=> Diphosphate + 15-cis-Phytoene (R04218, EC 2.5.1.32). Catalysed by 15-cis-phytoene synthase: crtB.
2-Phosphoglycolate <=> Glycolate. 2-Phosphoglycolate + H2O <=> Glycolate + Orthophosphate (R01334, EC 3.1.3.18). Catalysed by phosphoglycolate phosphatase: pgp (Cp4202_1483).
Hydrogen peroxide <=> Oxygen. 2 Hydrogen peroxide <=> Oxygen + 2 H2O (R00009, EC 1.11.1.6). Catalysed by catalase: katA (Cp4202_0171).
Glycine <=> L-Serine. 5,10-Methylenetetrahydrofolate + Glycine + H2O <=> Tetrahydrofolate + L-Serine (R00945, EC 2.1.2.1). Catalysed by glycine hydroxymethyltransferase: glyA (Cp4202_0718).
Glycine <=> Ammonia. Glycine + Tetrahydrofolate + NAD+ <=> 5,10-Methylenetetrahydrofolate + Ammonia + CO2 + NADH + H+ (R01221, EC 1.4.1.27). Catalysed by glycine cleavage system P protein (glycine dehydrogenase): gcvP (Cp4202_1426); dihydrolipoyl dehydrogenase: lpd (Cp4202_0237); glycine cleavage system T protein (aminomethyltransferase): gcvT (Cp4202_1427); glycine cleavage system H protein: gcvH (Cp4202_1428).
2-Methoxy-6-all-trans-polyprenyl-1,4-benzoquinol <=> 5-Methoxy-2-methyl-3-(all-trans-polyprenyl)benzene-1,4-diol. S-Adenosyl-L-methionine + 2-Methoxy-6-all-trans-polyprenyl-1,4-benzoquinol <=> S-Adenosyl-L-homocysteine + 5-Methoxy-2-methyl-3-(all-trans-polyprenyl)benzene-1,4-diol (R09737, EC 2.1.1.201). Catalysed by demethylmenaquinone methyltransferase / 2-methoxy-6-polyprenyl-1,4-benzoquinol methylase: ubiE.
D-Fructose 6-phosphate <=> D-Mannose 6-phosphate. D-Mannose 6-phosphate <=> D-Fructose 6-phosphate (R00772, EC 5.3.1.8). Catalysed by mannose-6-phosphate isomerase: manA (Cp4202_0504).
D-Mannose 6-phosphate <=> D-Mannose 1-phosphate (R01818, EC 5.4.2.8). Catalysed by phosphomannomutase: pmmB (Cp4202_0161), manB (Cp4202_0465), manB (Cp4202_0502).
D-Mannose 1-phosphate <=> GDP-mannose. GTP + D-Mannose 1-phosphate <=> Diphosphate + GDP-mannose (R00885, EC 2.7.7.13). Catalysed by mannose-1-phosphate guanylyltransferase: manC (Cp4202_0497).
Uroporphyrinogen III <=> Precorrin 2. 2 S-Adenosyl-L-methionine + Uroporphyrinogen III <=> 2 S-Adenosyl-L-homocysteine + Precorrin 2 (R03194, EC 2.1.1.107). Catalysed by uroporphyrin-III C-methyltransferase: cobA (Cp4202_1274); uroporphyrinogen III methyltransferase / synthase: hemD.
Anthraniloyl-CoA <=> 2-Methylquinolin-4-ol. Anthraniloyl-CoA + 2 Malonyl-CoA <=> 2-Methylquinolin-4-ol + 3 CO2 + 3 CoA (R12049, EC 2.3.1.-). Catalysed by acyl carrier protein: acp (Cp4202_1490).
Indoleglycerol phosphate <=> Indole. Indoleglycerol phosphate <=> Indole + D-Glyceraldehyde 3-phosphate (R02340, EC 4.2.1.20). Catalysed by tryptophan synthase alpha chain: trpA; tryptophan synthase beta chain: trpB.
L-Methionine <=> S-Adenosyl-L-methionine. Orthophosphate + Diphosphate + S-Adenosyl-L-methionine <=> ATP + L-Methionine + H2O (R00177, EC 2.5.1.6). Catalysed by S-adenosylmethionine synthetase: metK (Cp4202_1113).
Fe-coproporphyrin III <=> Heme. Fe-coproporphyrin III + 2 S-Adenosyl-L-methionine <=> Heme + 2 CO2 + 2 5'-Deoxyadenosine + 2 L-Methionine (R12002, EC 1.3.98.6). Catalysed by AdoMet-dependent heme synthase: pqqE (Cp4202_0926).

This pathway is Biosynthesis of secondary metabolites - Corynebacterium pseudotuberculosis 42/02-A.
KEGG pathway cos01110
Class: Pathway map
